One subsystem of Bifidobacterium_SEED_model (itsamit/BovineGut), a genome-scale metabolic model of an organism or community that the file does not name: 3 reactions and 4 genes.
The model file names no subsystems; reactions are grouped by the subsystem or pathway that their identifiers have in BiGG, VMH, KEGG or MetaCyc, so a group may be only a fragment of its pathway.

reaction | equation | compartment | EC | gene rule | PMID
acetaldehyde:NAD+ oxidoreductase (CoA-acetylating) | NAD + CoA + Acetaldehyde <-> NADH + Acetyl-CoA + H+ | cytosol_0 | 1.2.1.10 | fig|6666666.1104739.peg.953 | -
L phenylalanine carboxy lyase phenylethylamine forming | L-Phenylalanine + H+ -> CO2 + Phenethylamine | cytosol_0 | 4.1.1.28, 4.1.1.53 | fig|6666666.1104739.peg.1152 | -
L-Phenylalanine:2-oxoglutarate aminotransferase | 2-Oxoglutarate + L-Phenylalanine <-> L-Glutamate + Phenylpyruvate | cytosol_0 | 2.6.1.1, 2.6.1.5, 2.6.1.57 | fig|6666666.1104739.peg.1601 or (unknown gene and (fig|6666666.1104739.peg.611)) | -

Genes: fig|6666666.1104739.peg.953, fig|6666666.1104739.peg.1152, fig|6666666.1104739.peg.1601, fig|6666666.1104739.peg.611

Subsystem: Phenylalanine metabolism